NT5022 (franciscozorrilla/melanie_screen_GEMs): Fatty Acid Metabolism
Organism: an organism or community that the file does not name
11 reactions and 1 gene.
The model file names no subsystems; reactions are grouped by the subsystem or pathway that their identifiers have in BiGG, VMH, KEGG or MetaCyc, so a group may be only a fragment of its pathway.

reaction | equation | compartment | EC | gene rule | PMID
FAO10 | ATP + 9 CoA + 7 FAD + 8 H2O + 8 NAD+ + Octadecenoate (n-C18:1) -> 9 Acetyl-CoA + AMP + 7 FADH2 + 8 H+ + 8 NADH + Diphosphate | cytosol | - | - | -
Fatty acid synthase  n C80   lumped reaction | Acetyl-CoA + 8 H+ + 3 Malonyl-CoA + 6 NADPH -> 3 CO2 + 4 CoA + 2 H2O + 6 NADP+ + Octanoate (n-C8:0) | cytosol | 2.3.1.85 | NZ_CP028341_1_265 | -
Fatty acid synthase  n C100 | 3 H+ + Malonyl-CoA + 2 NADPH + Octanoate (n-C8:0) -> CO2 + CoA + Decanoate (n-C10:0) + H2O + 2 NADP+ | cytosol | 2.3.1.85 | NZ_CP028341_1_265 | -
Fatty acid synthase  n C120 | Decanoate (n-C10:0) + 3 H+ + Malonyl-CoA + 2 NADPH -> CO2 + CoA + Dodecanoate (n-C12:0) + H2O + 2 NADP+ | cytosol | 2.3.1.85 | NZ_CP028341_1_265 | -
Fatty acid synthase  n C140 | Dodecanoate (n-C12:0) + 3 H+ + Malonyl-CoA + 2 NADPH -> CO2 + CoA + H2O + 2 NADP+ + Tetradecanoate (n-C14:0) | cytosol | 2.3.1.85 | NZ_CP028341_1_265 | -
Fatty acid synthase  n C160 | 3 H+ + Malonyl-CoA + 2 NADPH + Tetradecanoate (n-C14:0) -> CO2 + CoA + H2O + Hexadecanoate (n-C16:0) + 2 NADP+ | cytosol | 2.3.1.85 | NZ_CP028341_1_265 | -
Fatty acid synthase  n C180 | 3 H+ + Hexadecanoate (n-C16:0) + Malonyl-CoA + 2 NADPH -> CO2 + CoA + H2O + 2 NADP+ + Octadecanoate (n-C18:0) | cytosol | 2.3.1.85 | NZ_CP028341_1_265 | -
Fatty acid oxidation (octadecanoate) | ATP + 9 CoA + 8 FAD + 8 H2O + 8 NAD+ + Octadecanoate (n-C18:0) -> 9 Acetyl-CoA + AMP + 8 FADH2 + 8 H+ + 8 NADH + Diphosphate | cytosol | - | - | -
Fatty acid synthase  n C181 | 4 H+ + Hexadecanoate (n-C16:0) + Malonyl-CoA + 3 NADPH + O2 -> CO2 + CoA + 3 H2O + 3 NADP+ + Octadecenoate (n-C18:1) | cytosol | - | NZ_CP028341_1_265 | -
Fatty acid synthase  n C161 | 4 H+ + Malonyl-CoA + 3 NADPH + O2 + Tetradecanoate (n-C14:0) -> CO2 + CoA + 3 H2O + Hexadecenoate (n-C16:1) + 3 NADP+ | cytosol | - | NZ_CP028341_1_265 | -
FAO11 | ATP + 8 CoA + 6 FAD + 7 H2O + Hexadecenoate (n-C16:1) + 7 NAD+ -> 8 Acetyl-CoA + AMP + 6 FADH2 + 7 H+ + 7 NADH + Diphosphate | cytosol | - | - | -